De Novo Triacylglycerol Biosynthesis TG(i-24:0/13:0/i-22:0) (PW151150)

Organism: Mus musculus
Category: Metabolic
Propagated by homology from PW043440

Summary:
A triglyceride (TG, triacylglycerol, TAG, or triacylglyceride) is an ester derived from glycerol and three fatty acids. Triglycerides are the main constituents of body fat in humans and other animals, as well as vegetable fat. They are also present in the blood to enable the bidirectional transference of adipose fat and blood glucose from the liver, and are a major component of human skin oils. (Wikipedia) De novo biosynthesis of triglycerides is also known as the phosphatidic acid pathway, and it is mainly associated with the liver and adipose tissue. All membrane-localized enzymes are coloured dark green in the image. First, dihydroxyacetone phosphate (or glycerone phosphate) from glycolysis is used by the cytosolic enzyme glycerol-3-phosphate dehydrogenase [NAD(+)] to synthesize sn-glycerol 3-phosphate. Second, the mitochondrial outer membrane enzyme glycerol-3-phosphate acyltransferase esterifies an acyl-group to the sn-1 position of sn-glycerol 3-phosphate to form 1-acyl-sn-glycerol 3-phosphate (lysophosphatidic acid or LPA). The next three steps are localized to the endoplasmic reticulum membrane. The enzyme 1-acyl-sn-glycerol-3-phosphate acyltransferase converts LPA into phosphatidic acid (1,2-diacyl-sn-glycerol 3-phosphate) by esterifying an acyl-group to the sn-2 position of the glycerol backbone. Next, magnesium-dependent phosphatidate phosphatase catalyzes the conversion of phosphatidic acid into diacylglycerol. Last, the enzyme diacylglycerol O-acyltransferase synthesizes triacylglycerol from diacylglycerol and a fatty acyl-CoA.

Proteins:
Glycerol-3-phosphate dehydrogenase [NAD(+)], cytoplasmic (Gpd1, P13707)

Metabolites:
Coenzyme A; DG(i-24:0/13:0/0:0); Dihydroxyacetone phosphate; Glycerol 3-phosphate; Hydrogen Ion; Isodocosanoyl-CoA; Isotetracosanoyl-CoA; LysoPA(i-24:0/0:0); NAD; NADH; PA(i-24:0/13:0); Phosphate; TG(i-24:0/13:0/i-22:0); Tridecanoyl-CoA; Water

Reactions among these elements:
1. Dihydroxyacetone phosphate + NADH => Glycerol 3-phosphate + NAD; catalysed by Glycerol-3-phosphate dehydrogenase [NAD(+)], cytoplasmic (Gpd1)
2. Isotetracosanoyl-CoA + Glycerol 3-phosphate => Coenzyme A + LysoPA(i-24:0/0:0); catalysed by Glycerol-3-phosphate acyltransferase (Gpam)
3. LysoPA(i-24:0/0:0) + Tridecanoyl-CoA => Coenzyme A + PA(i-24:0/13:0); catalysed by 1-Acyl-sn-glycerol-3-phosphate acyltransferase (Agpat2)
4. PA(i-24:0/13:0) + Water => DG(i-24:0/13:0/0:0) + Phosphate; catalysed by Phosphatidate phosphatase (Lpin1)
5. DG(i-24:0/13:0/0:0) + Isodocosanoyl-CoA => TG(i-24:0/13:0/i-22:0) + Coenzyme A; catalysed by Diacylglycerol O-acyltransferase